Fatty acid degradation in Bacillus thuringiensis HD-789
Subsystem of Path2Models BMID000000142206, a genome-scale metabolic model of Bacillus thuringiensis HD-789. It holds 19 reactions and 13 genes.
The model assigns no subsystems; reactions are grouped by the KEGG pathway of their KEGG reaction, so a group may be only a fragment of its pathway. Arrows are two-way because the pipeline did not curate directions.

1. (S)-3-Hydroxybutanoyl-CoA:NAD+ oxidoreductase, EC 1.1.1.157, 1.1.1.211, 1.1.1.35
   H(+) + NADH(2-) + acetoacetyl-CoA(4-) ⇌ (S)-3-hydroxybutanoyl-CoA(4-) + NAD(+)  (intracellular)
   Genes: BTF1_23560 or BTF1_25120
   KEGG R01975

2. (S)-3-Hydroxybutanoyl-CoA hydro-lyase, EC 4.2.1.-, 4.2.1.116, 4.2.1.17, 4.2.1.55
   H2O + crotonoyl-CoA(4-) ⇌ (S)-3-hydroxybutanoyl-CoA(4-)  (intracellular)
   Genes: BTF1_21165
   KEGG R03026

3. (S)-hydroxyhexanoyl-CoA:NAD+ oxidoreductase, EC 1.1.1.211, 1.1.1.35
   H(+) + NADH(2-) + 3-oxohexanoyl-CoA ⇌ (S)-3-hydroxyhexanoyl-CoA + NAD(+)  (intracellular)
   Genes: BTF1_23560
   KEGG R04748

4. (S)-Hydroxyhexanoyl-CoA hydro-lyase, EC 4.2.1.-, 4.2.1.17, 4.2.1.74
   H2O + trans-hex-2-enoyl-CoA ⇌ (S)-3-hydroxyhexanoyl-CoA  (intracellular)
   Genes: BTF1_21165
   KEGG R04749

5. (S)-hydroxyoctanoyl-CoA:NAD+ oxidoreductase, EC 1.1.1.211, 1.1.1.35
   H(+) + NADH(2-) + 3-oxooctanoyl-CoA ⇌ (S)-3-hydroxyoctanoyl-CoA + NAD(+)  (intracellular)
   Genes: BTF1_23560
   KEGG R04745

6. (S)-Hydroxyoctanoyl-CoA hydro-lyase, EC 4.2.1.17, 4.2.1.74
   H2O + trans-oct-2-enoyl-CoA ⇌ (S)-3-hydroxyoctanoyl-CoA  (intracellular)
   Genes: BTF1_21165
   KEGG R04746

7. (S)-hydroxydecanoyl-CoA:NAD+ oxidoreductase, EC 1.1.1.211, 1.1.1.35
   H(+) + NADH(2-) + 3-oxodecanoyl-CoA ⇌ (S)-3-hydroxydecanoyl-CoA + NAD(+)  (intracellular)
   Genes: BTF1_23560
   KEGG R04743

8. (S)-Hydroxydecanoyl-CoA hydro-lyase, EC 4.2.1.17, 4.2.1.74
   H2O + trans-dec-2-enoyl-CoA ⇌ (S)-3-hydroxydecanoyl-CoA  (intracellular)
   Genes: BTF1_21165
   KEGG R04744

9. (S)-3-hydroxydodecanoyl-CoA:NAD+ oxidoreductase, EC 1.1.1.211, 1.1.1.35
   H(+) + NADH(2-) + 3-oxolauroyl-CoA ⇌ (S)-3-hydroxylauroyl-CoA + NAD(+)  (intracellular)
   Genes: BTF1_23560
   KEGG R04741

10. (S)-3-Hydroxydodecanoyl-CoA hydro-lyase, EC 4.2.1.17, 4.2.1.74
   H2O + trans-dodec-2-enoyl-CoA(4-) ⇌ (S)-3-hydroxylauroyl-CoA  (intracellular)
   Genes: BTF1_21165
   KEGG R04170

11. primary_alcohol:NAD+ oxidoreductase, EC 1.1.1.1, 1.1.1.71
   H(+) + NADH(2-) + aldehyde ⇌ NAD(+) + a primary alcohol  (intracellular)
   Genes: BTF1_08610 or BTF1_10520 or BTF1_12995 or BTF1_20460
   KEGG R00623, R07326

12. (S)-3-Hydroxytetradecanoyl-CoA:NAD+ oxidoreductase, EC 1.1.1.211, 1.1.1.35
   H(+) + NADH(2-) + 3-oxotetradecanoyl-CoA ⇌ (S)-3-hydroxytetradecanoyl-CoA + NAD(+)  (intracellular)
   Genes: BTF1_23560
   KEGG R04739

13. (S)-3-Hydroxytetradecanoyl-CoA hydro-lyase, EC 4.2.1.17, 4.2.1.74
   H2O + trans-tetradec-2-enoyl-CoA ⇌ (S)-3-hydroxytetradecanoyl-CoA  (intracellular)
   Genes: BTF1_21165
   KEGG R04740

14. (S)-3-Hydroxyhexadecanoyl-CoA:NAD+ oxidoreductase, EC 1.1.1.211, 1.1.1.35
   H(+) + NADH(2-) + 3-oxopalmitoyl-CoA(4-) ⇌ NAD(+) + (S)-3-hydroxypalmitoyl-CoA  (intracellular)
   Genes: BTF1_23560
   KEGG R04737

15. (S)-3-Hydroxyhexadecanoyl-CoA hydro-lyase, EC 4.2.1.17, 4.2.1.74
   H2O + (E)-hexadec-2-enoyl-CoA ⇌ (S)-3-hydroxypalmitoyl-CoA  (intracellular)
   Genes: BTF1_21165
   KEGG R04738

16. butanoyl-CoA:acetyl-CoA C-butanoyltransferase, EC 2.3.1.155, 2.3.1.16, 2.3.1.9
   CoA + 3-oxohexanoyl-CoA ⇌ acetyl-CoA(4-) + butanoyl-CoA  (intracellular)
   Genes: BTF1_16175 or BTF1_18425 or BTF1_25125
   KEGG R01177

17. Acetyl-CoA:acetyl-CoA C-acetyltransferase, EC 2.3.1.16, 2.3.1.9
   CoA + acetoacetyl-CoA(4-) ⇌ 2 acetyl-CoA(4-)  (intracellular)
   Genes: BTF1_16175 or BTF1_18425 or BTF1_25125
   KEGG R00238

18. Fatty acid,reduced-flaboprotein:oxygen oxidoreductase (RH-hydroxylating or -epoxidizing), EC 1.14.14.1
   2-hydroxy fatty acid + H2O + an oxidized flavoprotein ⇌ a reduced flavoprotein + dioxygen + fatty acid anion  (intracellular)
   Genes: BTF1_13525
   KEGG R04121

19. Palmitate:CoA ligase (AMP-forming), EC 6.2.1.12, 6.2.1.3
   diphosphate(3-) + AMP + palmitoyl-CoA ⇌ palmitate + CoA + ATP  (intracellular)
   Genes: BTF1_03190 or BTF1_21175
   KEGG R01280

Genes: BTF1_23560, BTF1_25120, BTF1_21165, BTF1_16175, BTF1_18425, BTF1_25125, BTF1_08610, BTF1_10520, BTF1_12995, BTF1_20460, BTF1_13525, BTF1_03190, BTF1_21175